One subsystem of 709 (emmaatlls/git_repository_emma), a genome-scale metabolic model of an organism or community that the file does not name: 6 reactions and 7 genes.
The model file names no subsystems; reactions are grouped by the subsystem or pathway that their identifiers have in BiGG, VMH, KEGG or MetaCyc, so a group may be only a fragment of its pathway.

- 5-amino-1-(5-phospho-D-ribosyl)imidazole + H2O -> 4-Amino-5-hydroxymethyl-2-methylpyrimidine + Glycolaldehyde + 0.5 O2 + Phosphate in the cytosol. 4 amino 5 hydroxymethyl 2 methylpyrimidine synthetase, encoded by BFONLB_06230.
- Dethiobiotin + 2 Sulfur -> Biotin + Hydrogen sulfide in the cytosol. Biotin synthase (EC 2.8.1.6), encoded by BFONLB_01610.
- Fe2+ + Protoporphyrin -> 2 H+ + Protoheme in the cytosol. Heme B synthesis reaction (EC 4.99.1.1), encoded by BFONLB_04786.
- 2 S-Adenosyl-L-methionine + Uroporphyrinogen III -> 2 S-Adenosyl-L-homocysteine + 2 H+ + Dihydrosirohydrochlorin in the cytosol. Uroporphyrinogen methyltransferase (EC 2.1.1.107), encoded by BFONLB_03769 or BFONLB_04439.
- NAD+ + Dihydrosirohydrochlorin -> H+ + NADH + Sirohydrochlorin in the cytosol. Sirohydrochlorin dehydrogenase  NAD (EC 1.3.1.76), encoded by BFONLB_04436.
- Fe2+ + Sirohydrochlorin -> 2 H+ + Siroheme in the cytosol. Sirohydrochlorin ferrochetalase (EC 4.99.1.4), encoded by BFONLB_04437.

Subsystem: Coenzymes and prosthetic groups